Polyphosphate metabolism in an organism that the file does not name
Subsystem of OptFlux repository model iSS884, a genome-scale metabolic model of an organism that the file does not name. It holds 7 reactions and 6 genes.

reaction | equation | compartment | EC | gene rule | PMID
Glycerone phosphate phosphohydrolase | H2O_H2O + Glycerone phosphate_C3H7O6P -> Glycerone_C3H6O3 + Orthophosphate_H3PO4 | cytosol | - | PICST_43722 or PICST_82654 | -
ATP:polyphosphate phosphotransferase | 66.3 Orthophosphate_H3PO4 + 66.3 ATP_C10H16N5O13P3 <-> 66.3 ADP_C10H15N5O10P2 + Polyphosphate6500 | cytosol | - | (((PICST_47340 or PICST_33877) or PICST_83565) or PICST_33877) or PICST_83565 | -
ATP:polyphosphate phosphotransferase | 313 Orthophosphate_H3PO4 + 313 ATP_C10H16N5O13P3 <-> 313 ADP_C10H15N5O10P2 + Polyphosphate30700 | cytosol | - | (((PICST_47340 or PICST_33877) or PICST_83565) or PICST_33877) or PICST_83565 | -
ATP:polyphosphate phosphotransferase | 5.4 Orthophosphate_H3PO4 + 5.4 ATP_C10H16N5O13P3 <-> 5.4 ADP_C10H15N5O10P2 + Polyphosphate530 | cytosol | - | (((PICST_47340 or PICST_33877) or PICST_83565) or PICST_33877) or PICST_83565 | -
ATP:polyphosphate phosphotransferase | 24.5 Orthophosphate_H3PO4 + 24.5 ATP_C10H16N5O13P3 <-> 24.5 ADP_C10H15N5O10P2 + Polyphosphate2400 | cytosol | - | (((PICST_47340 or PICST_33877) or PICST_83565) or PICST_33877) or PICST_83565 | -
Polyphosphate polyphosphohydrolase | Polyphosphate + 409.2 H2O_H2O -> 409.2 Orthophosphate_H3PO4 | cytosol | - | PICST_47340 | -
diphosphate phosphohydrolase | H2O_H2O + Diphosphate_P2H4O7 -> 2 Orthophosphate_H3PO4 + H+_H | cytosol | - | PICST_83097 | -

Genes: PICST_43722, PICST_82654, PICST_47340, PICST_33877, PICST_83565, PICST_83097